Protein export - Mycolicibacterium gilvum Spyr1
KEGG pathway msp03060
Organism: Mycolicibacterium gilvum Spyr1 (Prokaryotes > Bacteria > Actinomycetota > Mycolicibacterium)
The steps and any description are KEGG's general ones. This genome's genes are matched to them by orthology.
Class: Genetic Information Processing > Folding, sorting and degradation

Genes:
Mspyr1_44400: protein translocase subunit secY/sec61 alpha [K03076]
Mspyr1_45350: protein translocase subunit secE/sec61 gamma [K03073]
Mspyr1_30490: protein translocase, SecG subunit [K03075]
Mspyr1_31580: protein-export membrane protein SecD [K03072]
Mspyr1_31570: protein translocase subunit secF [K03074]
Mspyr1_31590: protein translocase subunit yajC [K03210]
Mspyr1_53430: preprotein translocase subunit YidC [K03217]
Mspyr1_27400: protein translocase subunit secA [K03070; EC 7.4.2.8]
Mspyr1_40380: protein translocase subunit secA [K03070; EC 7.4.2.8]
Mspyr1_35250: signal recognition particle subunit FFH/SRP54 (srp54) [K03106; EC 3.6.5.4]
Mspyr1_49020: SRP_bact [K01983]
Mspyr1_35290: signal recognition particle-docking protein FtsY [K03110]
Mspyr1_22980: oxyanion-translocating ATPase [K01551; EC 7.3.2.7, 7.3.-.-]
Mspyr1_24090: twin arginine-targeting protein translocase, TatA/E family [K03116]
Mspyr1_16360: twin arginine-targeting protein translocase TatB [K03117]
Mspyr1_24100: twin arginine targeting protein translocase subunit TatC [K03118]
Mspyr1_35120: signal peptidase I [K03100; EC 3.4.21.89]
Mspyr1_55620: lipoprotein signal peptidase [K03101; EC 3.4.23.36]
Mspyr1_29830: lipoprotein signal peptidase [K03101; EC 3.4.23.36]
